Valine, leucine, and isoleucine metabolism in an organism or community that the file does not name
Subsystem of P3_C9 (Mvgnu/glyclact), a genome-scale metabolic model of an organism or community that the file does not name. It holds 20 reactions and 17 genes.
The model file names no subsystems; reactions are grouped by the subsystem or pathway that their identifiers have in BiGG, VMH, KEGG or MetaCyc, so a group may be only a fragment of its pathway.

1. L 3 aminoisobutyrate transaminase
   L-Alanine + (S)-Methylmalonate semialdehyde <=> L-3-Amino-isobutanoate + Pyruvate  (cytosol)
   Genes: ANFKBPLA_02833

2. 2-aceto-2-hydroxybutanoate synthase, EC 2.2.1.6
   2-Oxobutanoate + H+ + Pyruvate => (S)-2-Aceto-2-hydroxybutanoate + CO2  (cytosol)
   Genes: ANFKBPLA_02520 or (ANFKBPLA_02520 and ANFKBPLA_02521)

3. Ketol-acid reductoisomerase (2-Acetolactate), EC 1.1.1.86
   (S)-2-Aceto-2-hydroxybutanoate + H+ + NADPH <=> (R)-2,3-Dihydroxy-3-methylpentanoate + NADP+  (cytosol)
   Genes: ANFKBPLA_02522

4. Dihydroxy-acid dehydratase (2,3-dihydroxy-3-methylpentanoate), EC 4.2.1.9
   (R)-2,3-Dihydroxy-3-methylpentanoate => (S)-3-Methyl-2-oxopentanoate + H2O  (cytosol)
   Genes: ANFKBPLA_00127

5. Isoleucine transaminase, EC 2.6.1.42
   2-Oxoglutarate + L-Isoleucine <=> (S)-3-Methyl-2-oxopentanoate + L-Glutamate  (cytosol)
   Genes: ANFKBPLA_00335

6. Leucine transaminase, EC 2.6.1.42, 2.6.1.6, 2.6.1.67
   2-Oxoglutarate + L-Leucine <=> 4-Methyl-2-oxopentanoate + L-Glutamate  (cytosol)
   Genes: ANFKBPLA_00335

7. Valine transaminase, EC 2.6.1.42, 2.6.1.6
   2-Oxoglutarate + L-Valine <=> 3-Methyl-2-oxobutanoate + L-Glutamate  (cytosol)
   Genes: ANFKBPLA_00335

8. 2-isopropylmalate synthase, EC 2.3.3.13
   3-Methyl-2-oxobutanoate + Acetyl-CoA + H2O => 3-Carboxy-3-hydroxy-4-methylpentanoate + CoA + H+  (cytosol)
   Genes: ANFKBPLA_02711

9. 2-isopropylmalate hydratase, EC 4.2.1.33
   2-Isopropylmaleate + H2O <=> 3-Carboxy-3-hydroxy-4-methylpentanoate  (cytosol)
   Genes: ANFKBPLA_02216 or ANFKBPLA_02217 or (ANFKBPLA_02216 and ANFKBPLA_02217)

10. Valine-pyruvate aminotransferase, EC 2.6.1.66
   3-Methyl-2-oxobutanoate + L-Alanine <=> Pyruvate + L-Valine  (cytosol)
   Genes: ANFKBPLA_01211 or ANFKBPLA_01831

11. Acetolactate synthase, EC 2.2.1.6
   H+ + 2 Pyruvate => (S)-2-Acetolactate + CO2  (cytosol)
   Genes: ANFKBPLA_02520 or (ANFKBPLA_02520 and ANFKBPLA_02521)

12. Ketol-acid reductoisomerase (2,3-dihydroxy-3-methylbutanoate), EC 1.1.1.383, 1.1.1.86
   (R)-2,3-Dihydroxy-3-methylbutanoate + NADP+ <=> (S)-2-Acetolactate + H+ + NADPH  (cytosol)
   Genes: ANFKBPLA_02522

13. 3-hydroxyisobutyryl-CoA hydrolase, EC 3.1.2.4
   (S)-3-Hydroxyisobutyryl-CoA + H2O => 3-Hydroxy-2-methylpropanoate + CoA + H+  (cytosol)

14. Acyl CoA dehydrogenase  isobutyryl CoA, EC 1.3.99.2
   2 Isobutyryl-CoA + O2 => 2 2-Methylprop-2-enoyl-CoA + 2 H2O  (cytosol)
   Genes: ANFKBPLA_02584 or ANFKBPLA_02596

15. Dihydroxy-acid dehydratase (2,3-dihydroxy-3-methylbutanoate), EC 4.2.1.9
   (R)-2,3-Dihydroxy-3-methylbutanoate => 3-Methyl-2-oxobutanoate + H2O  (cytosol)
   Genes: ANFKBPLA_00127

16. 3-isopropylmalate dehydrogenase, EC 1.1.1.85
   3-Carboxy-2-hydroxy-4-methylpentanoate + NAD+ => 3-Carboxy-4-methyl-2-oxopentanoate + H+ + NADH  (cytosol)
   Genes: ANFKBPLA_01520 or ANFKBPLA_02218 or ANFKBPLA_02931

17. 2-Oxo-4-methyl-3-carboxypentanoate decarboxylation, EC 1.1.1.85
   3-Carboxy-4-methyl-2-oxopentanoate + H+ => 4-Methyl-2-oxopentanoate + CO2  (cytosol)
   Genes: ANFKBPLA_01520 (can also be spontaneous)

18. 3-isopropylmalate dehydratase, EC 4.2.1.33
   3-Carboxy-2-hydroxy-4-methylpentanoate <=> 2-Isopropylmaleate + H2O  (cytosol)
   Genes: ANFKBPLA_02216 or ANFKBPLA_02217 or (ANFKBPLA_02216 and ANFKBPLA_02217)

19. L-threonine deaminase, EC 4.3.1.19
   L-Threonine => 2-Oxobutanoate + Ammonium  (cytosol)
   Genes: ANFKBPLA_00464

20. Isoleucine biosynthesi step i
   2-Oxobutanoate + Hydroxy ethyl Thiamin diphosphate => (S)-2-Aceto-2-hydroxybutanoate + Thiamine diphosphate  (cytosol)
   Genes: ANFKBPLA_02520

Genes: ANFKBPLA_02833, ANFKBPLA_02520, ANFKBPLA_02521, ANFKBPLA_02584, ANFKBPLA_02596, ANFKBPLA_00127, ANFKBPLA_00335, ANFKBPLA_01520, ANFKBPLA_02218, ANFKBPLA_02931, ANFKBPLA_02216, ANFKBPLA_02217, ANFKBPLA_02711, ANFKBPLA_02522, ANFKBPLA_00464, ANFKBPLA_01211, ANFKBPLA_01831